One subsystem of Skeletal Muscle ['T3(81438)'] (ACabbia/tissueModels-distance), a genome-scale metabolic model of an organism or community that the file does not name: 4 reactions and 1 gene.
The model file names no subsystems; reactions are grouped by the subsystem or pathway that their identifiers have in BiGG, VMH, KEGG or MetaCyc, so a group may be only a fragment of its pathway.

1. pyridoxine 5-phosphate oxidase
   dioxygen + pyridoxine 5'-phosphate(2-) -> hydrogen peroxide + pyridoxal 5'-phosphate(2-)  (cytoplasm)
   Genes: HGNC:30260

2. pyridoxamine 5-phosphate oxidase
   H2O + dioxygen + pyridoxamine 5'-phosphate(1-) -> hydrogen peroxide + ammonium + pyridoxal 5'-phosphate(2-)  (cytoplasm)
   Genes: HGNC:30260

3. Pyridoxamine:oxygen oxidoreductase (deaminating) Vitamin B6 metabolism EC:1.4.3.5
   H2O + dioxygen + pyridoxaminium(1+) -> hydrogen peroxide + ammonium + pyridoxal  (cytoplasm)
   Genes: HGNC:30260

4. Pyridoxine:oxygen oxidoreductase (deaminating) Vitamin B6 metabolism EC:1.1.3.12
   dioxygen + pyridoxine -> hydrogen peroxide + pyridoxal  (cytoplasm)
   Genes: HGNC:30260

Subsystem: Vitamin B6 metabolism